Lactobacillus rhamnosus strain Lrh11 (Tjmoutinho/Lactobacillus): Ubiquinone and other terpenoid-quinone biosynthesis
Organism: Lacticaseibacillus rhamnosus
7 reactions and 6 genes.
The model file names no subsystems; reactions are grouped by the subsystem or pathway that their identifiers have in BiGG, VMH, KEGG or MetaCyc, so a group may be only a fragment of its pathway.

1. L-Tyrosine:2-oxoglutarate aminotransferase (rxn00527_c), EC 2.6.1.1, 2.6.1.5, 2.6.1.57
   2-Oxoglutarate + L-Tyrosine <=> L-Glutamate + p-hydroxyphenylpyruvate  (cytosol)
   Genes: (47715_._148_._peg_._2754 or 47715_._148_._peg_._875) or (47715_._148_._peg_._2826 or 47715_._148_._peg_._332) or (47715_._148_._peg_._1074 or 47715_._148_._peg_._2804)

2. all-trans-octaprenyl-diphosphate:4-hydroxybenzoate 3-octaprenyltransferase (rxn03893_c), EC 2.5.1.-, 2.5.1.39
   4-Hydroxybenzoate + Farnesylfarnesylgeraniol => PPi + H+ + 3-Octaprenyl-4-hydroxybenzoate  (cytosol)

3. 3-octaprenyl-4-hydroxybenzoate carboxy-lyase (rxn03393_c), EC 4.1.1.-
   H+ + 3-Octaprenyl-4-hydroxybenzoate => CO2 + 2-Octaprenylphenol  (cytosol)

4. rxn03397_c, EC 2.1.1.201
   S-Adenosyl-L-methionine + 2-Octaprenyl-6-methoxy-1,4-benzoquinone => S-Adenosyl-homocysteine + H+ + 2-Octaprenyl-3-methyl-6-methoxy-1,4-benzoquinone  (cytosol)

5. 2-Octaprenyl-3-methyl-6-methoxy-1,4-benzoquinone ,NADPH2:oxygen oxidoreductase (rxn04139_c), EC 1.14.13.-
   NADPH + O2 + H+ + 2-Octaprenyl-3-methyl-6-methoxy-1,4-benzoquinone => H2O + NADP + 2-Octaprenyl-3-methyl-5-hydroxy-6-methoxy-1,4-benzoquinone  (cytosol)

6. 3-demethylubiquinone-9 3-o-methyltransferase (rxn11946_c), EC 2.1.1.64
   S-Adenosyl-L-methionine + 2-Octaprenyl-3-methyl-5-hydroxy-6-methoxy-1,4-benzoquinone => S-Adenosyl-homocysteine + H+ + Ubiquinone-8  (cytosol)

7. S-adenosyl-L-methionine:3-(all-trans-octaprenyl)benzene-1,2-diol 2-O-methyltransferase (rxn03395_c), EC 2.1.1.222
   S-Adenosyl-L-methionine + 2-Octaprenyl-6-hydroxyphenol => S-Adenosyl-homocysteine + H+ + 2-Octaprenyl-6-methoxyphenol  (cytosol)